Retinol metabolism in Chlamydomonas reinhardtii
Subsystem of iCre1355_auto (pramotec/GSMN_chlamy), a genome-scale metabolic model of Chlamydomonas reinhardtii. It holds 16 reactions and 15 genes.

- beta-Carotene + O2 -> 2 all-trans-Retinal in the chloroplast. beta-carotene 15,15'-monooxygenase (EC 1.13.11.63, 1.14.99.36), encoded by Cre02.g073900.t1.1.
- 11-cis-Retinol + NAD+ <-> 11-cis-Retinal + NADH + H+ in the eyespot. 11-cis-retinol:NAD oxidoreductase (EC 1.1.1.315), no gene assigned.
- 11-cis-Retinol + NADP+ <-> 11-cis-Retinal + NADPH + H+ in the eyespot. 11-cis-retinol: NADP oxidoreductase (EC 1.1.1.-), no gene assigned.
- 11-cis-Retinal + 2 H+ -> Rhodopsin + H2O in the eyespot. rhodopsin retinyltransferase (spontaneous), encoded by Cre01.g002500.t1.2 or Cre14.g611300.t1.1 or (Cre02.g074150.t1.1 or Cre02.g074150.t2.1) or Cre02.g085257.t1.2 or Cre11.g467678.t1.1.
- Rhodopsin + 1.6 photon (451 to 526 nm, blue/green) -> Bathorhodopsin in the eyespot. rhodopsin photoisomerase (spontaneous, light-requiring), encoded by Cre01.g002500.t1.2 or Cre14.g611300.t1.1 or (Cre02.g074150.t1.1 or Cre02.g074150.t2.1) or Cre02.g085257.t1.2 or Cre11.g467678.t1.1.
- Bathorhodopsin -> Lumirhodopsin in the eyespot. bathorhodopsin isomerase (spontaneous), encoded by Cre01.g002500.t1.2 or Cre14.g611300.t1.1 or (Cre02.g074150.t1.1 or Cre02.g074150.t2.1) or Cre02.g085257.t1.2 or Cre11.g467678.t1.1.
- Lumirhodopsin -> Metarhodopsin in the eyespot. lumirhodopsin isomerase (spontaneous), encoded by Cre01.g002500.t1.2 or Cre14.g611300.t1.1 or (Cre02.g074150.t1.1 or Cre02.g074150.t2.1) or Cre02.g085257.t1.2 or Cre11.g467678.t1.1.
- Metarhodopsin + H2O -> all-trans-Retinal + 2 H+ in the eyespot. metarhodopsin hydrolase (spontaneous), encoded by Cre01.g002500.t1.2 or Cre14.g611300.t1.1 or (Cre02.g074150.t1.1 or Cre02.g074150.t2.1) or Cre02.g085257.t1.2 or Cre11.g467678.t1.1.
- all-trans-Retinal + NADH + H+ <-> all-trans-Retinol + NAD+ in the eyespot. retinol:NAD oxidoreductase (EC 1.1.1.1, 1.1.1.105), no gene assigned.
- all-trans-Retinal + NADPH + H+ <-> all-trans-Retinol + NADP+ in the eyespot. retinol: NADP oxidoreductase (EC 1.1.1.-, 1.1.1.300), no gene assigned.
- Acetyl-CoA + all-trans-Retinol -> CoA + all-trans-Retinyl acetate in the eyespot. acetyl-CoA:retinol O-acyltransferase, encoded by Cre01.g045903.t1.1 or Cre12.g557750.t1.1 or Cre03.g205050.t1.2 or Cre09.g386912.t1.1 or Cre06.g299050.t1.2.
- all-trans-Retinyl acetate + H2O -> 11-cis-Retinol + Acetate + H+ in the eyespot. all-trans-retinyl ester isomerohydrolase (acetate-utilizing), encoded by Cre02.g073900.t1.1.
- Palmitoyl-CoA (n-C16:0CoA) + 11-cis-Retinol -> CoA + 11-cis-Retinyl palmitate in the eyespot. palmitoyl-CoA:retinol O-acyltransferase (cis-retinol) (EC 2.3.1.76), encoded by Cre01.g045903.t1.1 or Cre12.g557750.t1.1 or Cre03.g205050.t1.2 or Cre09.g386912.t1.1 or Cre06.g299050.t1.2.
- all-trans-Retinol + NADPH + H+ -> all-trans-13,14-Dihydroretinol + NADP+ in the eyespot. retinol saturase, encoded by Cre16.g674950.t1.2 or Cre16.g651923.t1.2 or Cre09.g407200.t1.2.
- Palmitoyl-CoA (n-C16:0CoA) + all-trans-Retinol -> CoA + all-trans-Retinyl palmitate in the eyespot. palmitoyl-CoA:retinol O-acyltransferase (trans-retinol) (EC 2.3.1.76), encoded by Cre01.g045903.t1.1 or Cre12.g557750.t1.1 or Cre03.g205050.t1.2 or Cre09.g386912.t1.1 or Cre06.g299050.t1.2.
- all-trans-Retinyl palmitate + H2O -> 11-cis-Retinol + Hexadecanoate (n-C16:0) + H+ in the eyespot. all-trans-retinyl ester isomerohydrolase (palmitate-utilizing), encoded by Cre02.g073900.t1.1.